Andres (Talon-Jost/SynCom): L-tryptophan biosynthesis
Organism: an organism or community that the file does not name
7 reactions and 9 genes.

reaction | equation | compartment | EC | gene rule | PMID
rxn00726_c0: chorismate pyruvate-lyase (amino-accepting; anthranilate-forming) | NH3 + Chorismate -> H2O + H+ + Pyruvate + Anthranilate | cytosol | 4.1.3.27 | (gnl_DSMZ_unitig_0_quiver_consensus_2021548_2020232 or gnl_DSMZ_unitig_0_quiver_consensus_6370537_6369080) and gnl_DSMZ_unitig_0_quiver_consensus_6369051_6368458 | -
rxn00791_c0: N-(5-Phospho-D-ribosyl)anthranilate:pyrophosphate phosphoribosyl-transferase | PRPP + Anthranilate -> PPi + H+ + N-5-phosphoribosyl-anthranilate | cytosol | 2.4.2.18 | gnl_DSMZ_unitig_0_quiver_consensus_6368445_6367411 | -
rxn02508_c0: N-(5-Phospho-beta-D-ribosyl)anthranilate ketol-isomerase | N-5-phosphoribosyl-anthranilate <-> 1-(2-carboxyphenylamino)-1-deoxyribulose 5-phosphate | cytosol | 5.3.1.24 | gnl_DSMZ_unitig_0_quiver_consensus_2218704_2219333 | -
rxn02507_c0: 1-(2-Carboxyphenylamino)-1-deoxy-D-ribulose-5-phosphate carboxy-lyase(cyclizing) | H+ + 1-(2-carboxyphenylamino)-1-deoxyribulose 5-phosphate -> H2O + CO2 + Indoleglycerol phosphate | cytosol | 4.1.1.48 | gnl_DSMZ_unitig_0_quiver_consensus_6367399_6366566 | -
rxn01682_c0: (1S,2R)-1-C-(indol-3-yl)glycerol 3-phosphate D-glyceraldehyde-3-phosphate-lyase | Indoleglycerol phosphate <-> indol + Glyceraldehyde3-phosphate | cytosol | 4.2.1.20 | gnl_DSMZ_unitig_0_quiver_consensus_58345_57542 and gnl_DSMZ_unitig_0_quiver_consensus_59547_58384 | -
rxn00474_c0: L-serine hydro-lyase (adding indole; L-tryptophan-forming) | L-Serine + indol -> H2O + L-Tryptophan | cytosol | 4.2.1.20 | gnl_DSMZ_unitig_0_quiver_consensus_58345_57542 and gnl_DSMZ_unitig_0_quiver_consensus_59556_58372 | -
rxn00727_c0: Chorismate pyruvate-lyase (amino-accepting) | L-Glutamine + Chorismate -> H+ + Pyruvate + L-Glutamate + Anthranilate | cytosol | 4.1.3.27 | (gnl_DSMZ_unitig_0_quiver_consensus_2021548_2020232 or gnl_DSMZ_unitig_0_quiver_consensus_6370537_6369080) and gnl_DSMZ_unitig_0_quiver_consensus_6369051_6368458 | -